Path2Models BMID000000141694: Tyrosine metabolism
Organism: Methanoplanus petrolearius (strain DSM 11571 / OCM 486 / SEBR 4847)
7 reactions and 5 genes.
The model assigns no subsystems; reactions are grouped by the KEGG pathway of their KEGG reaction, so a group may be only a fragment of its pathway. Arrows are two-way because the pipeline did not curate directions.

1. Succinate-semialdehyde:NAD+ oxidoreductase, EC 1.2.1.16, 1.2.1.24
   2 H(+) + NADH(2-) + succinate(2-) ⇌ 4-oxobutanoate + H2O + NAD(+)  (intracellular)
   Genes: MPET_RS12940

2. Succinate-semialdehyde:NADP+ oxidoreductase, EC 1.2.1.16, 1.2.1.79
   2 H(+) + succinate(2-) + NADPH ⇌ 4-oxobutanoate + H2O + NADP(+)  (intracellular)
   Genes: MPET_RS12940

3. 3,4-Dihydroxy-L-phenylalanine carboxy-lyase, EC 4.1.1.25, 4.1.1.28
   H(+) + L-dopa zwitterion ⇌ CO(2) + dopamine  (intracellular)
   Genes: mfnA

4. L-tyrosine carboxy-lyase (tyramine-forming), EC 4.1.1.25, 4.1.1.28
   H(+) + L-tyrosine zwitterion ⇌ CO(2) + tyramine  (intracellular)
   Genes: mfnA

5. L-tyrosine:2-oxoglutarate aminotransferase, EC 2.6.1.1, 2.6.1.5, 2.6.1.57, 2.6.1.9
   2-oxoglutarate + L-tyrosine zwitterion ⇌ 3-(4-hydroxyphenyl)pyruvate + L-glutamate  (intracellular)
   Genes: MPET_RS01600 or MPET_RS06735 or hisC

6. L-Tyrosine:oxygen oxidoreductase (deaminating), EC 1.4.3.2
   H(+) + H2O + dioxygen + L-tyrosine zwitterion ⇌ H(+) + NH4(+) + 3-(4-hydroxyphenyl)pyruvate + hydrogen peroxide  (intracellular)
   Genes: MPET_RS01600 or MPET_RS06735 or hisC

7. L-tyrosine:pyruvate aminotransferase, EC 2.6.1.58
   pyruvate + L-tyrosine zwitterion ⇌ 3-(4-hydroxyphenyl)pyruvate + L-alanine zwitterion  (intracellular)
   Genes: MPET_RS01600 or MPET_RS06735 or hisC

Genes: MPET_RS12940, mfnA, MPET_RS01600, MPET_RS06735, hisC